Transport [erm, er] in Saccharomyces cerevisiae S288C
Subsystem of Model Exported from COBRA Toolbox (hongzhonglu/yeast_GEM_multi_omics_analysis), a genome-scale metabolic model of Saccharomyces cerevisiae S288C. It holds 5 reactions and 1 gene.

reaction | equation | compartment | EC | gene rule | PMID
lignoceric acid transport, ER membrane-ER | lignoceric acid (s_2869) <-> lignoceric acid (s_1085) | cytoplasm | - | - | -
cerotic acid transport, ER membrane-ER | cerotic acid (s_2870) <-> cerotic acid (s_0507) | cytoplasm | - | - | -
ergosterol transport, ER-ER membrane | ergosterol (s_0667) <-> ergosterol (s_3441) | cytoplasm | - | - | -
phosphate transport, ER-ER membrane | phosphate (s_1323) -> phosphate (s_2966) | cytoplasm | - | - | -
Probable ATP-dependent permease | cholesterol (s_3787) <-> cholesterol (s_3788) | cytoplasm | - | ADP1 [YCR011C] | -